Pathway: Degradation of aromatic compounds - Momordica charantia (bitter melon)
KEGG pathway mcha01220
Organism: Momordica charantia (bitter melon) (Eukaryotes > Plants > Eudicots > Cucumber family)
Genes are placed on KEGG's reference pathway by orthology. The organism may not use every step.
Class: Pathway map

[Reactions]
- trans-Cinnamate => 4-Coumarate. trans-Cinnamate + [Reduced NADPH---hemoprotein reductase] + Oxygen <=> 4-Coumarate + [Oxidized NADPH---hemoprotein reductase] + H2O (R02253, EC 1.14.14.91). Catalysed by trans-cinnamate 4-monooxygenase: C4H (111017984), 111018232, 111018233, 111024917.
- 6-Hydroxyhexanoic acid => Adipate semialdehyde. 6-Hydroxyhexanoic acid + NADP+ <=> Adipate semialdehyde + NADPH + H+ (R05231, EC 1.1.1.2). Catalysed by alcohol dehydrogenase (NADP+): 111013569, 111013741.
- 1-Hydroxymethylnaphthalene => 1-Naphthaldehyde. 1-Hydroxymethylnaphthalene + NAD+ <=> 1-Naphthaldehyde + NADH + H+ (R06917, EC 1.1.1.1). Catalysed by S-(hydroxymethyl)glutathione dehydrogenase / alcohol dehydrogenase: 111014031, 111014078, 111020255, 111020365, HOT5 (111024194).
- (2-Naphthyl)methanol => 2-Naphthaldehyde. (2-Naphthyl)methanol + NAD+ <=> 2-Naphthaldehyde + NADH + H+ (R06927, EC 1.1.1.1). Catalysed by S-(hydroxymethyl)glutathione dehydrogenase / alcohol dehydrogenase: 111014031, 111014078, 111020255, 111020365, HOT5.
- Cinnamoyl-CoA => p-Coumaroyl-CoA. Cinnamoyl-CoA + [Reduced NADPH---hemoprotein reductase] + Oxygen <=> p-Coumaroyl-CoA + [Oxidized NADPH---hemoprotein reductase] + H2O (R08815, EC 1.14.14.91). Catalysed by trans-cinnamate 4-monooxygenase: C4H, 111018232, 111018233, 111024917.
